Lactobacillus fermentum strain 279 (Tjmoutinho/Lactobacillus): Glycine, serine and threonine metabolism
Organism: Limosilactobacillus fermentum
22 reactions and 31 genes.
The model file names no subsystems; reactions are grouped by the subsystem or pathway that their identifiers have in BiGG, VMH, KEGG or MetaCyc, so a group may be only a fragment of its pathway.

1. ATP:L-aspartate 4-phosphotransferase, EC 2.7.2.4
   ATP + L-Aspartate <=> ADP + 4-Phospho-L-aspartate  (cytosol)
   Genes: 1613_._165_._peg_._1331 or 1613_._165_._peg_._75

2. L-Aspartate-4-semialdehyde:NADP+ oxidoreductase (phosphorylating), EC 1.2.1.11
   NADPH + H+ + 4-Phospho-L-aspartate => NADP + Phosphate + L-Aspartate4-semialdehyde  (cytosol)
   Genes: 1613_._165_._peg_._1324 or 1613_._165_._peg_._1324

3. L-Homoserine:NAD+ oxidoreductase, EC 1.1.1.3
   NAD + L-Homoserine <=> NADH + H+ + L-Aspartate4-semialdehyde  (cytosol)
   Genes: (1613_._165_._peg_._1009 or 1613_._165_._peg_._1959) or (1613_._165_._peg_._1009 or 1613_._165_._peg_._1959)

4. L-Homoserine:NADP+ oxidoreductase, EC 1.1.1.3
   NADP + L-Homoserine <=> NADPH + H+ + L-Aspartate4-semialdehyde  (cytosol)
   Genes: (1613_._165_._peg_._1009 or 1613_._165_._peg_._1959) or (1613_._165_._peg_._1009 or 1613_._165_._peg_._1959)

5. ATP:(R)-glycerate 3-phosphotransferase, EC 2.7.1.31
   ATP + Glycerate <=> ADP + H+ + 3-Phosphoglycerate  (cytosol)
   Genes: 1613_._165_._peg_._1871 or 1613_._165_._peg_._1235

6. 3-Phospho-D-glycerate:NAD+ 2-oxidoreductase, EC 1.1.1.95
   NAD + 3-Phosphoglycerate <=> NADH + H+ + 3-Phosphonooxypyruvate  (cytosol)
   Genes: 1613_._165_._peg_._1293 or 1613_._165_._peg_._136 or 1613_._165_._peg_._405

7. 3-Phosphoserine:2-oxoglutarate aminotransferase, EC 2.6.1.52
   2-Oxoglutarate + phosphoserine <=> L-Glutamate + 3-Phosphonooxypyruvate  (cytosol)
   Genes: 1613_._165_._peg_._406

8. D-Glycerate:NADP+ 2-oxidoreductase, EC 1.1.1.79, 1.1.1.81
   NADP + Glycerate <=> NADPH + H+ + Hydroxypyruvate  (cytosol)
   Genes: 1613_._165_._peg_._1584 or 1613_._165_._peg_._1584

9. L-Serine:pyruvate aminotransferase, EC 2.6.1.51
   Pyruvate + L-Serine <=> L-Alanine + Hydroxypyruvate  (cytosol)
   Genes: (1613_._165_._peg_._1581 or 1613_._165_._peg_._1605) and (1613_._165_._peg_._1581 or 1613_._165_._peg_._1605)

10. D-Glycerate:NAD+ 2-oxidoreductase, EC 1.1.1.26, 1.1.1.29, 1.1.1.81
   NAD + Glycerate <=> NADH + H+ + Hydroxypyruvate  (cytosol)
   Genes: 1613_._165_._peg_._1584 or 1613_._165_._peg_._1584 or 1613_._165_._peg_._1584

11. ATP:L-homoserine O-phosphotransferase, EC 2.7.1.39
   ATP + L-Homoserine <=> ADP + H+ + O-Phospho-L-homoserine  (cytosol)
   Genes: 1613_._165_._peg_._1010

12. O-phospho-L-homoserine phosphate-lyase (adding water;L-threonine-forming), EC 4.2.3.1, 4.2.99.2
   H2O + O-Phospho-L-homoserine => Phosphate + L-Threonine  (cytosol)
   Genes: 1613_._165_._peg_._1008

13. L-threonine ammonia-lyase (2-oxobutanoate-forming), EC 4.3.1.19
   L-Threonine => NH3 + 2-Oxobutyrate  (cytosol)
   Genes: 1613_._165_._peg_._1586

14. L-Arginine:glycine amidinotransferase, EC 2.1.4.1
   Glycine + L-Arginine <=> Ornithine + Glycocyamine  (cytosol)
   Genes: 1613_._165_._peg_._311

15. rxn12191, EC 1.1.1.-, 1.1.1.1
   NADP + Choline <=> NADPH + H+ + Betaine aldehyde  (cytosol)
   Genes: 1613_._165_._peg_._1168 or 1613_._165_._peg_._1513 or 1613_._165_._peg_._1711 or 1613_._165_._peg_._1960 or 1613_._165_._peg_._268 or 1613_._165_._peg_._766

16. choline dehydrogenase, EC 1.1.1.1
   NAD + Choline <=> NADH + H+ + Betaine aldehyde  (cytosol)
   Genes: 1613_._165_._peg_._1168 or 1613_._165_._peg_._1513 or 1613_._165_._peg_._1711 or 1613_._165_._peg_._1960 or 1613_._165_._peg_._268 or 1613_._165_._peg_._766

17. L-cystathionine cysteine-lyase (deaminating; 2-oxobutanoate-forming), EC 4.4.1.1
   H2O + Cystathionine => NH3 + L-Cysteine + 2-Oxobutyrate  (cytosol)
   Genes: 1613_._165_._peg_._1079

18. L-serine hydro-lyase (adding hydrogen sulfide, L-cysteine-forming), EC 4.2.1.22
   L-Serine + H+ + H2S <=> H2O + L-Cysteine  (cytosol)
   Genes: 1613_._165_._peg_._1078

19. D-serine ammonia-lyase, EC 4.3.1.18
   D-Serine => NH3 + Pyruvate  (cytosol)
   Genes: 1613_._165_._peg_._1772

20. L-serine ammonia-lyase, EC 4.2.1.13, 4.3.1.17, 4.3.1.19
   L-Serine => NH3 + Pyruvate  (cytosol)
   Genes: 1613_._165_._peg_._101 and 1613_._165_._peg_._102

21. 5,10-Methylenetetrahydrofolate:glycine hydroxymethyltransferase, EC 2.1.2.1
   H2O + Glycine + 5-10-Methylenetetrahydrofolate <=> L-Serine + Tetrahydrofolate  (cytosol)
   Genes: 1613_._165_._peg_._370

22. S-aminomethyldihydrolipoylprotein:(6S)-tetrahydrofolate aminomethyltransferase (ammonia-forming), EC 2.1.2.10
   Tetrahydrofolate + S-Aminomethyldihydrolipoylprotein => NH3 + 5-10-Methylenetetrahydrofolate + Dihydrolipolprotein  (cytosol)
   Genes: 1613_._165_._peg_._717